Cardiolipin Biosynthesis CL(16:1(9Z)/16:1(9Z)/18:0/18:0) (SMP0098691, PW099714)

Organism: Drosophila melanogaster
Category: Metabolite Pathway / Metabolic

Description
Cardiolipin (CL) is an important component of the inner mitochondrial membrane where it constitutes about 20% of the total lipid composition. It is essential for the optimal function of numerous enzymes that are involved in mitochondrial energy metabolism (Wikipedia). Cardiolipin biosynthesis occurs mainly in the mitochondria, but there also exists an alternative synthesis route for CDP-diacylglycerol that takes place in the endoplasmic reticulum. This second route may supplement this pathway. All membrane-localized enzymes are coloured dark green in the image. First, dihydroxyacetone phosphate (or glycerone phosphate) from glycolysis is used by the cytosolic enzyme glycerol-3-phosphate dehydrogenase [NAD(+)] to synthesize sn-glycerol 3-phosphate. Second, the mitochondrial outer membrane enzyme glycerol-3-phosphate acyltransferase esterifies an acyl-group to the sn-1 position of sn-glycerol 3-phosphate to form 1-acyl-sn-glycerol 3-phosphate (lysophosphatidic acid or LPA). Third, the enzyme 1-acyl-sn-glycerol-3-phosphate acyltransferase converts LPA into phosphatidic acid (PA or 1,2-diacyl-sn-glycerol 3-phosphate) by esterifying an acyl-group to the sn-2 position of the glycerol backbone. PA is then transferred to the inner mitochondrial membrane to continue cardiolipin synthesis. Fourth, magnesium-dependent phosphatidate cytidylyltransferase catalyzes the conversion of PA into CDP-diacylglycerol. Fifth, CDP-diacylglycerol--glycerol-3-phosphate 3-phosphatidyltransferase synthesizes phosphatidylglycerophosphate (PGP). Sixth, phosphatidylglycerophosphatase and protein-tyrosine phosphatase dephosphorylates PGP to form phosphatidylglycerol (PG). Last, cardiolipin synthase catalyzes the synthesis of cardiolipin by transferring a phosphatidyl group from a second CDP-diacylglycerol to PG. It requires a divalent metal cation cofactor.

Reactions and transport
1. NADH + Dihydroxyacetone phosphate + Hydrogen Ion => NAD + Glycerol 3-phosphate; enzyme: Glycerol-3-phosphate dehydrogenase [NAD(+)], cytoplasmic (Gpdh)
2. Palmitoleyl-CoA + Glycerol 3-phosphate => Coenzyme A + LPA(16:1(9Z)/0:0); enzyme: BcDNA.GH07066 (mino)
3. LPA(16:1(9Z)/0:0) + Palmitoleyl-CoA => Coenzyme A + PA(16:1(9Z)/16:1(9Z)); enzyme: 1-acyl-sn-glycerol-3-phosphate acyltransferase (Agpat1)
4. Transport: PA(16:1(9Z)/16:1(9Z)) [Mitochondrial Outer Membrane] => PA(16:1(9Z)/16:1(9Z)) [Mitochondrial Inner Membrane]
5. Cytidine triphosphate + PA(16:1(9Z)/16:1(9Z)) => CDP-DG(16:1(9Z)/16:1(9Z)) + Pyrophosphate; enzyme: Phosphatidate cytidylyltransferase (CdsA-RA); EC 2.7.7.41
6. CDP-DG(16:1(9Z)/16:1(9Z)) + Glycerol 3-phosphate => Cytidine monophosphate + PGP(16:1(9Z)/16:1(9Z)); enzyme: CDP-diacylglycerol--glycerol-3-phosphate 3-phosphatidyltransferase (PL D); EC 2.7.8.5
7. PGP(16:1(9Z)/16:1(9Z)) + Water => PG(16:1(9Z)/16:1(9Z)) + Phosphate; enzyme: Phosphatidylglycerophosphatase and protein-tyrosine phosphatase 1 (PTPMT1)
8. PG(16:1(9Z)/16:1(9Z)) + CDP-DG(18:0/18:0) => CL(16:1(9Z)/16:1(9Z)/18:0/18:0) + Cytidine monophosphate; enzyme: Probable cardiolipin synthase (CMP-forming) (CLS)

Linked pathways
Glycolysis via Dihydroxyacetone phosphate

Proteins
Phosphatidate cytidylyltransferase (CdsA-RA, B6IDT4); BcDNA.GH07066 (mino, Q9Y137); 1-acyl-sn-glycerol-3-phosphate acyltransferase (Agpat1, Q9VYJ4); Glycerol-3-phosphate dehydrogenase [NAD(+)], cytoplasmic (Gpdh, Q9VML0); CDP-diacylglycerol--glycerol-3-phosphate 3-phosphatidyltransferase (PL D, Q9VE36); Phosphatidylglycerophosphatase and protein-tyrosine phosphatase 1 (PTPMT1, Q9VCI6); Probable cardiolipin synthase (CMP-forming) (CLS, Q9VBN4)

Metabolites
CDP-DG(16:1(9Z)/16:1(9Z)); CDP-DG(18:0/18:0); CL(16:1(9Z)/16:1(9Z)/18:0/18:0); Coenzyme A; Cytidine monophosphate; Cytidine triphosphate; Dihydroxyacetone phosphate; Glycerol 3-phosphate; Hydrogen Ion; LPA(16:1(9Z)/0:0); NAD; NADH; PA(16:1(9Z)/16:1(9Z)); PG(16:1(9Z)/16:1(9Z)); PGP(16:1(9Z)/16:1(9Z)); Palmitoleyl-CoA; Phosphate; Pyrophosphate; Water

References
PMID 21676256, PMID 22409430, PMID 21985965, PMID 10731132, PMID 12537568, PMID 12537572